Model Exported from COBRA Toolbox (emilpaulitz/PCM): MetaCyc:L-serine biosynthesis I
Organism: Arabidopsis thaliana
3 reactions and 7 genes.

reaction | equation | compartment | EC | gene rule | PMID
O-phospho-L-serine phosphohydrolase | H2O, water + O-Phosphoserine -> Orthophosphate + Serine | chloroplast | 3.1.3.3 | LOC110879646 | -
3-Phospho-D-glycerate:NAD+ 2-oxidoreductase | NAD+ + 3-Phosphoglycerate <-> NADH + H+, proton + 3-Phosphohydroxypyruvate | chloroplast | 1.1.1.95 | LOC110885627 or LOC110915392 or LOC110935433 or lcl_NC_035442.2_prot_XP_021989020.1_2574 or lcl_NC_035448.2_prot_XP_022015768.1_1317 | -
3-Phosphoserine:2-oxoglutarate aminotransferase | alpha-Ketoglutarate, 2-Oxoglutarate + O-Phosphoserine <-> Glutamate + 3-Phosphohydroxypyruvate | chloroplast | 2.6.1.52 | LOC110872406 | -